One subsystem of 141 (SBRG/bigg_models), a genome-scale metabolic model of an organism or community that the file does not name: 16 reactions and 15 genes.

1. Dihydroxy-acid dehydratase (2,3-dihydroxy-3-methylbutanoate), EC 4.2.1.9
   (R)-2,3-Dihydroxy-3-methylbutanoate -> H2O + 3-Methyl-2-oxobutanoate  (cytosol)
   Genes: ECOK1_4218

2. 2-isopropylmalate synthase, EC 2.3.3.13
   H2O + Acetyl-CoA + 3-Methyl-2-oxobutanoate -> Coenzyme A + H+ + 3-Carboxy-3-hydroxy-4-methylpentanoate  (cytosol)
   Genes: ECOK1_0075

3. 2-isopropylmalate hydratase, EC 4.2.1.33
   2-Isopropylmaleate + H2O <-> 3-Carboxy-3-hydroxy-4-methylpentanoate  (cytosol)
   Genes: ECOK1_0072 and ECOK1_0073

4. Valine transaminase, EC 2.6.1.42, 2.6.1.6
   2-Oxoglutarate + L-Valine <-> L-Glutamate + 3-Methyl-2-oxobutanoate  (cytosol)
   Genes: ECOK1_4217

5. Valine-pyruvate aminotransferase, EC 2.6.1.66
   L-Alanine + 3-Methyl-2-oxobutanoate <-> L-Valine + Pyruvate  (cytosol)
   Genes: ECOK1_4019

6. 2-aceto-2-hydroxybutanoate synthase, EC 2.2.1.6
   2-Oxobutanoate + Pyruvate + H+ -> (S)-2-Aceto-2-hydroxybutanoate + CO2  (cytosol)
   Genes: (ECOK1_4123 and ECOK1_4124) or (ECOK1_0078 and ECOK1_0079)

7. Ketol-acid reductoisomerase (2-Acetolactate), EC 1.1.1.86
   Nicotinamide adenine dinucleotide phosphate - reduced + (S)-2-Aceto-2-hydroxybutanoate + H+ <-> Nicotinamide adenine dinucleotide phosphate + (R)-2,3-Dihydroxy-3-methylpentanoate  (cytosol)
   Genes: ECOK1_4221

8. Dihydroxy-acid dehydratase (2,3-dihydroxy-3-methylpentanoate), EC 4.2.1.9
   (R)-2,3-Dihydroxy-3-methylpentanoate -> H2O + (S)-3-Methyl-2-oxopentanoate  (cytosol)
   Genes: ECOK1_4218

9. Isoleucine transaminase, EC 2.6.1.42
   L-Isoleucine + 2-Oxoglutarate <-> L-Glutamate + (S)-3-Methyl-2-oxopentanoate  (cytosol)
   Genes: ECOK1_4217

10. Leucine transaminase (irreversible), EC 2.6.1.42, 2.6.1.6, 2.6.1.67
   L-Glutamate + 4-Methyl-2-oxopentanoate -> L-Leucine + 2-Oxoglutarate  (cytosol)
   Genes: ECOK1_4217 or ECOK1_4546

11. Acetolactate synthase, EC 2.2.1.6
   2 Pyruvate + H+ -> CO2 + (S)-2-Acetolactate  (cytosol)
   Genes: (ECOK1_4123 and ECOK1_4124) or (ECOK1_0078 and ECOK1_0079)

12. Ketol-acid reductoisomerase (2,3-dihydroxy-3-methylbutanoate), EC 1.1.1.383, 1.1.1.86
   (R)-2,3-Dihydroxy-3-methylbutanoate + Nicotinamide adenine dinucleotide phosphate <-> (S)-2-Acetolactate + H+ + Nicotinamide adenine dinucleotide phosphate - reduced  (cytosol)
   Genes: ECOK1_4221

13. 3-isopropylmalate dehydrogenase, EC 1.1.1.85
   Nicotinamide adenine dinucleotide + 3-Carboxy-2-hydroxy-4-methylpentanoate -> Nicotinamide adenine dinucleotide - reduced + 3-Carboxy-4-methyl-2-oxopentanoate + H+  (cytosol)
   Genes: ECOK1_0074

14. 2-Oxo-4-methyl-3-carboxypentanoate decarboxylation, EC 1.1.1.85
   H+ + 3-Carboxy-4-methyl-2-oxopentanoate -> CO2 + 4-Methyl-2-oxopentanoate  (cytosol)
   Genes: none (spontaneous)

15. 3-isopropylmalate dehydratase, EC 4.2.1.33
   3-Carboxy-2-hydroxy-4-methylpentanoate <-> H2O + 2-Isopropylmaleate  (cytosol)
   Genes: ECOK1_0072 and ECOK1_0073

16. L-threonine deaminase, EC 4.3.1.19
   L-Threonine -> 2-Oxobutanoate + Ammonium  (cytosol)
   Genes: ECOK1_3544 or ECOK1_4220

Subsystem: Valine, Leucine, and Isoleucine Metabolism